A KEGG organism pathway
Organism: Pseudomonas monsensis (Prokaryotes > Bacteria > other Gammaproteobacteria > Pseudomonas) (part 2 of 2)
The steps and any description are KEGG's general ones. This genome's genes are matched to them by orthology.

## Further reactions
* L-Glutamate <=> L-Glutamyl-tRNA(Glu). tRNA(Glu) + L-Glutamate + ATP <=> L-Glutamyl-tRNA(Glu) + Diphosphate + AMP (R05578, EC 6.1.1.17). Catalysed by glutamyl-tRNA synthetase: gltX (HV782_010625).
* L-Glutamyl-tRNA(Glu) <=> (S)-4-Amino-5-oxopentanoate. L-Glutamyl-tRNA(Glu) + NADPH + H+ <=> (S)-4-Amino-5-oxopentanoate + tRNA(Glu) + NADP+ (R04109, EC 1.2.1.70). Catalysed by glutamyl-tRNA reductase: hemA (HV782_024460).
* (S)-4-Amino-5-oxopentanoate <=> 5-Aminolevulinate. 5-Aminolevulinate <=> (S)-4-Amino-5-oxopentanoate (R02272, EC 5.4.3.8). Catalysed by glutamate-1-semialdehyde 2,1-aminomutase: hemL (HV782_025525).
* 5-Aminolevulinate <=> Porphobilinogen. 2 5-Aminolevulinate <=> Porphobilinogen + 2 H2O (R00036, EC 4.2.1.24). Catalysed by porphobilinogen synthase: hemB (HV782_019225), hemB (HV782_028125).
* Porphobilinogen <=> Hydroxymethylbilane. 4 Porphobilinogen + H2O <=> Hydroxymethylbilane + 4 Ammonia (R00084, EC 2.5.1.61). Catalysed by hydroxymethylbilane synthase: hemC (HV782_028235).
* Hydroxymethylbilane <=> Uroporphyrinogen III. Hydroxymethylbilane <=> Uroporphyrinogen III + H2O (R03165, EC 4.2.1.75). Catalysed by uroporphyrinogen-III synthase: HV782_028230.
* Uroporphyrinogen III <=> Precorrin 2. 2 S-Adenosyl-L-methionine + Uroporphyrinogen III <=> 2 S-Adenosyl-L-homocysteine + Precorrin 2 (R03194, EC 2.1.1.107). Catalysed by uroporphyrin-III C-methyltransferase / precorrin-2 dehydrogenase / sirohydrochlorin ferrochelatase: cysG (HV782_018310); uroporphyrin-III C-methyltransferase: cobA (HV782_010080); uroporphyrin-III C-methyltransferase: HV782_028225.
* Precorrin 2 <=> Sirohydrochlorin. Precorrin 2 + NAD+ <=> Sirohydrochlorin + NADH + H+ (R03947, EC 1.3.1.76). Catalysed by uroporphyrin-III C-methyltransferase / precorrin-2 dehydrogenase / sirohydrochlorin ferrochelatase: cysG.
* Isocitrate <=> Glyoxylate. Isocitrate <=> Succinate + Glyoxylate (R00479, EC 4.1.3.1). Catalysed by isocitrate/methylisocitrate lyase: aceA.
* 3-Phospho-D-glycerate <=> 3-Phosphonooxypyruvate. 3-Phospho-D-glycerate + NAD+ <=> 3-Phosphonooxypyruvate + NADH + H+ (R01513, EC 1.1.1.95). Catalysed by D-3-phosphoglycerate dehydrogenase / 2-oxoglutarate reductase: serA (HV782_027755).
* D-Glyceraldehyde 3-phosphate <=> 3-Phospho-D-glycerate. D-Glyceraldehyde 3-phosphate + NADP+ + H2O <=> 3-Phospho-D-glycerate + NADPH + H+ (R01058, EC 1.2.1.9). Catalysed by glyceraldehyde-3-phosphate dehydrogenase (NADP+): HV782_016265.
* D-Ribose 5-phosphate <=> 5-Phospho-alpha-D-ribose 1-diphosphate. ATP + D-Ribose 5-phosphate <=> AMP + 5-Phospho-alpha-D-ribose 1-diphosphate (R01049, EC 2.7.6.1). Catalysed by ribose-phosphate pyrophosphokinase: HV782_024485.
* N6-Hydroxy-L-lysine <=> N6-Acetyl-N6-hydroxy-L-lysine. Acetyl-CoA + N6-Hydroxy-L-lysine <=> CoA + N6-Acetyl-N6-hydroxy-L-lysine (R03168, EC 2.3.1.102). Catalysed by acetyl CoA:N6-hydroxylysine acetyl transferase: HV782_020150.
* L-Serine <=> O-Acetyl-L-serine. L-Serine + Acetyl-CoA <=> O-Acetyl-L-serine + CoA (R00586, EC 2.3.1.30). Catalysed by serine O-acetyltransferase: HV782_002265, cysE (HV782_023740).
* Hydrogen sulfide + O-Acetyl-L-serine <=> Acetate + L-Cysteine. O-Acetyl-L-serine + Hydrogen sulfide <=> L-Cysteine + Acetate (R00897, EC 2.5.1.47). Catalysed by cysteine synthase: HV782_007240, cysK (HV782_008040).
* L-Serine <=> 5,10-Methylenetetrahydromethanopterin. L-Serine + 5,6,7,8-Tetrahydromethanopterin <=> 5,10-Methylenetetrahydromethanopterin + Glycine + H2O (R09099, EC 2.1.2.1). Catalysed by glycine hydroxymethyltransferase: HV782_008455, HV782_025160, HV782_026885.
* 2-Phospho-D-glycerate <=> 3-Phospho-D-glycerate (R01518, EC 5.4.2.12). Catalysed by 2,3-bisphosphoglycerate-independent phosphoglycerate mutase: gpmI (HV782_002715).
* 6-Phospho-D-gluconate <=> 6-Phospho-2-dehydro-D-gluconate. 6-Phospho-D-gluconate + NAD+ <=> 6-Phospho-2-dehydro-D-gluconate + NADH + H+ (R02032, EC 1.1.1.43). Catalysed by phosphogluconate 2-dehydrogenase: HV782_014295.
* 6-Phospho-D-gluconate <=> 6-Phospho-2-dehydro-D-gluconate. 6-Phospho-D-gluconate + NADP+ <=> 6-Phospho-2-dehydro-D-gluconate + NADPH + H+ (R02034, EC 1.1.1.43). Catalysed by phosphogluconate 2-dehydrogenase: HV782_014295.
* alpha-D-Glucose 6-phosphate <=> beta-D-Fructose 6-phosphate (R02740, EC 5.3.1.9). Catalysed by glucose-6-phosphate isomerase: pgi.
* Homogentisate <=> 4-Maleylacetoacetate. Homogentisate + Oxygen <=> 4-Maleylacetoacetate (R02519, EC 1.13.11.5). Catalysed by homogentisate 1,2-dioxygenase: hmgA (HV782_005615).
* 4-Maleylacetoacetate <=> 4-Fumarylacetoacetate (R03181, EC 5.2.1.2). Catalysed by maleylacetoacetate isomerase: maiA (HV782_005625).
* 4-Hydroxybenzoate <=> Phenol. 4-Hydroxybenzoate <=> Phenol + CO2 (R01238, EC 4.1.1.61). Catalysed by flavin prenyltransferase: HV782_011860, ubiX (HV782_025720).
* 3,4-Dihydroxybenzoate <=> 3-Carboxy-cis,cis-muconate. 3,4-Dihydroxybenzoate + Oxygen <=> 3-Carboxy-cis,cis-muconate (R01631, EC 1.13.11.3). Catalysed by protocatechuate 3,4-dioxygenase, alpha subunit: pcaG (HV782_007400); protocatechuate 3,4-dioxygenase, beta subunit: pcaH (HV782_007395).
* Formate <=> CO2. Formate + NAD+ <=> H+ + CO2 + NADH (R00519, EC 1.17.1.9). Catalysed by formate dehydrogenase major subunit: fdnG (HV782_014930); formate dehydrogenase iron-sulfur subunit: fdxH (HV782_014935); formate dehydrogenase subunit gamma: HV782_014940.
* 4-Hydroxybenzoate <=> 3,4-Dihydroxybenzoate. 4-Hydroxybenzoate + Oxygen + NADPH + H+ <=> 3,4-Dihydroxybenzoate + NADP+ + H2O (R01298, EC 1.14.13.2). Catalysed by p-hydroxybenzoate 3-monooxygenase: pobA (HV782_022900).
* 4-Hydroxybenzoate <=> 4-Hydroxybenzoyl-CoA. 4-Hydroxybenzoyl-CoA + H2O <=> 4-Hydroxybenzoate + CoA (R01301, EC 3.1.2.23). Catalysed by 4-hydroxybenzoyl-CoA thioesterase: ybgC (HV782_022510).
* Formaldehyde <=> Formate. Formaldehyde + NAD+ + H2O <=> Formate + NADH + H+ (R00604, EC 1.2.1.46). Catalysed by glutathione-independent formaldehyde dehydrogenase: fdhA (HV782_026855).
* S-(Hydroxymethyl)glutathione <=> S-Formylglutathione. S-(Hydroxymethyl)glutathione + NAD+ <=> S-Formylglutathione + NADH + H+ (R06983, EC 1.1.1.284). Catalysed by S-(hydroxymethyl)glutathione dehydrogenase / alcohol dehydrogenase: HV782_006695.
* S-Formylglutathione <=> Formate. S-Formylglutathione + H2O <=> Formate + Glutathione (R00527, EC 3.1.2.12). Catalysed by S-formylglutathione hydrolase: fghA (HV782_006700).
* Formaldehyde <=> 5,10-Methylenetetrahydromethanopterin. 5,6,7,8-Tetrahydromethanopterin + Formaldehyde <=> 5,10-Methylenetetrahydromethanopterin + H2O (R08058, EC 4.2.1.147). Catalysed by 5,6,7,8-tetrahydromethanopterin hydro-lyase: fae (HV782_012460).
* D-Gluconic acid <=> 6-Phospho-D-gluconate. ATP + D-Gluconic acid <=> ADP + 6-Phospho-D-gluconate (R01737, EC 2.7.1.12). Catalysed by gluconokinase: HV782_022155.
* D-Gluconic acid <=> 2-Keto-D-gluconic acid. D-Gluconic acid + NADP+ <=> 2-Keto-D-gluconic acid + NADPH + H+ (R01739, EC 1.1.1.215). Catalysed by glyoxylate/hydroxypyruvate/2-ketogluconate reductase: HV782_005725.
* 2-Keto-D-gluconic acid <=> 6-Phospho-2-dehydro-D-gluconate. ATP + 2-Keto-D-gluconic acid <=> ADP + 6-Phospho-2-dehydro-D-gluconate (R02658, EC 2.7.1.13). Catalysed by dehydrogluconokinase: HV782_014305.
* D-Gluconic acid <=> 2-Keto-D-gluconic acid. D-Gluconic acid + FAD <=> 2-Keto-D-gluconic acid + FADH2 (R01741, EC 1.1.99.3). Catalysed by gluconate 2-dehydrogenase alpha chain: HV782_001465; gluconate 2-dehydrogenase gamma chain: HV782_001470.
* L-Aspartate 4-semialdehyde <=> (2S,4S)-4-Hydroxy-2,3,4,5-tetrahydrodipicolinate. L-Aspartate 4-semialdehyde + Pyruvate <=> (2S,4S)-4-Hydroxy-2,3,4,5-tetrahydrodipicolinate + H2O (R10147, EC 4.3.3.7). Catalysed by 4-hydroxy-tetrahydrodipicolinate synthase: HV782_007555, dapA (HV782_007855), HV782_017110.
* 3-Hydroxypimeloyl-CoA <=> 3-Oxopimeloyl-CoA. 3-Hydroxypimeloyl-CoA + NAD+ <=> 3-Oxopimeloyl-CoA + NADH + H+ (R05305, EC 1.1.1.35). Catalysed by 3-hydroxyacyl-CoA dehydrogenase / enoyl-CoA hydratase / 3-hydroxybutyryl-CoA epimerase: HV782_009780; 3-hydroxyacyl-CoA dehydrogenase / enoyl-CoA hydratase / 3-hydroxybutyryl-CoA epimerase / enoyl-CoA isomerase: fadB.
* 3-Oxopimeloyl-CoA <=> Glutaryl-CoA. 3-Oxopimeloyl-CoA + CoA <=> Glutaryl-CoA + Acetyl-CoA (R05586, EC 2.3.1.16). Catalysed by acetyl-CoA acyltransferase: fadA, HV782_020910.
* Xanthine <=> Urate. Xanthine + NAD+ + H2O <=> Urate + NADH + H+ (R02103, EC 1.17.1.4). Catalysed by xanthine dehydrogenase YagR molybdenum-binding subunit: HV782_017805; xanthine dehydrogenase YagS FAD-binding subunit: HV782_017800; xanthine dehydrogenase small subunit: xdhA (HV782_010175); xanthine dehydrogenase large subunit: xdhB (HV782_010170); xanthine dehydrogenase YagT iron-sulfur-binding subunit: paoA (HV782_017795).
* 5-Hydroxyisourate <=> 5-Hydroxy-2-oxo-4-ureido-2,5-dihydro-1H-imidazole-5-carboxylate. 5-Hydroxyisourate + H2O <=> 5-Hydroxy-2-oxo-4-ureido-2,5-dihydro-1H-imidazole-5-carboxylate (R06601, EC 3.5.2.17). Catalysed by 5-hydroxyisourate hydrolase: uraH (HV782_002050), uraH (HV782_009570).
* (S)-Allantoin <=> Allantoate. (S)-Allantoin + H2O <=> Allantoate (R02425, EC 3.5.2.5). Catalysed by allantoinase: puuE (HV782_009565).
* Allantoate <=> (S)-Ureidoglycolate + Urea. Allantoate + H2O <=> (S)-Ureidoglycolate + Urea (R02422, EC 3.5.3.4). Catalysed by allantoicase: alc (HV782_009555).
* Urea <=> HCO3- + Ammonia. Urea + 2 H2O <=> HCO3- + 2 Ammonia (R13420, EC 3.5.1.5). Catalysed by urease subunit alpha: ureC (HV782_003910); urease subunit beta: HV782_003915; urease subunit gamma: ureA (HV782_003930).
* Ammonia <=> L-Glutamine. ATP + L-Glutamate + Ammonia <=> ADP + Orthophosphate + L-Glutamine (R00253, EC 6.3.1.2). Catalysed by glutamine synthetase: glnA (HV782_002765), HV782_011630, HV782_015020, HV782_015400, HV782_017620, HV782_017725, HV782_021735, HV782_027840, HV782_027850.
* (S)-Allantoin <=> (R)(-)-Allantoin (R03925, EC 5.1.99.3). Catalysed by allantoin racemase: HV782_009950.
* Acrylic acid <=> Propenoyl-CoA. Acetyl-CoA + Acrylic acid <=> Acetate + Propenoyl-CoA (R05509, EC 2.8.3.12). Catalysed by glutaconate CoA-transferase, subunit A: HV782_007380; glutaconate CoA-transferase, subunit B: HV782_007385.
* Acrylic acid <=> Acrylamide. Acrylic acid + Ammonia <=> Acrylamide + H2O (R05551, EC 3.5.1.4). Catalysed by amidase: HV782_014970.
* 3'-Phosphoadenylyl sulfate <=> Adenylyl sulfate. 3'-Phosphoadenylyl sulfate + H2O <=> Adenylyl sulfate + Orthophosphate (R00508, EC 3.1.3.7). Catalysed by 3'(2'), 5'-bisphosphate nucleotidase: cysQ (HV782_002440).
* O-Succinyl-L-homoserine + Hydrogen sulfide <=> L-Homocysteine + Succinate (R01288, EC 2.5.1.-). Catalysed by O-succinylhomoserine sulfhydrylase: HV782_010770.
* Hydrogen sulfide <=> Polysulfide. n Hydrogen sulfide + n Quinone <=> Polysulfide + n Hydroquinone (R10152, EC 1.8.5.4). Catalysed by sulfide:quinone oxidoreductase: HV782_017925.
* Thiosulfate <=> Sulfite. Thiosulfate + Cyanide ion <=> Sulfite + Thiocyanate (R01931, EC 2.8.1.1). Catalysed by thiosulfate/3-mercaptopyruvate sulfurtransferase: rhdA (HV782_003510), HV782_027535; thiosulfate sulfurtransferase: glpE (HV782_026540).
* Carbamoyl phosphate <=> Ammonia + CO2. ATP + Ammonia + HCO3- <=> ADP + Carbamoyl phosphate + H2O (R00150, EC 2.7.2.2). Catalysed by carbamate kinase: arcC (HV782_022415).
* D-Glucose 1-phosphate <=> UDP-glucose. UTP + D-Glucose 1-phosphate <=> Diphosphate + UDP-glucose (R00289, EC 2.7.7.9). Catalysed by UTP--glucose-1-phosphate uridylyltransferase: galU (HV782_014185), galU (HV782_019610).
* UDP-glucose <=> UDP-glucuronate. UDP-glucose + H2O + 2 NAD+ <=> UDP-glucuronate + 2 NADH + 2 H+ (R00286, EC 1.1.1.22). Catalysed by UDPglucose 6-dehydrogenase: HV782_011445, HV782_015500.
* O-Phospho-L-serine <=> L-Serine. O-Phospho-L-serine + H2O <=> L-Serine + Orthophosphate (R00582, EC 3.1.3.3). Catalysed by phosphoserine phosphatase: serB (HV782_003495); phosphoserine / homoserine phosphotransferase: thrH (HV782_009965).
* (R)-Lactate <=> Pyruvate. (R)-Lactate + NAD+ <=> Pyruvate + NADH + H+ (R00704, EC 1.1.1.28). Catalysed by D-lactate dehydrogenase: HV782_021565.
* Ethanol <=> Acetaldehyde. Ethanol + NADP+ <=> Acetaldehyde + NADPH + H+ (R00746, EC 1.1.1.2). Catalysed by alcohol dehydrogenase (NADP+): HV782_017185, HV782_021025.
* Ethanol <=> Acetaldehyde. Ethanol + NAD+ <=> Acetaldehyde + NADH + H+ (R00754, EC 1.1.1.1). Catalysed by S-(hydroxymethyl)glutathione dehydrogenase / alcohol dehydrogenase: HV782_006695; alcohol dehydrogenase, propanol-preferring: HV782_014615; alcohol dehydrogenase: yiaY (HV782_007575); alcohol / (R,R)-butanediol / aldehyde dehydrogenase: HV782_012145.
* D-Fructose 1-phosphate <=> Glycerone phosphate. D-Fructose 1-phosphate <=> Glycerone phosphate + D-Glyceraldehyde (R02568, EC 4.1.2.13). Catalysed by fructose-bisphosphate aldolase, class II: fba.
* alpha-D-Glucose <=> beta-D-Glucose (R01602, EC 5.1.3.3). Catalysed by aldose 1-epimerase: HV782_019110.
* beta-D-Glucose <=> D-Glucono-1,5-lactone. beta-D-Glucose + NAD+ <=> D-Glucono-1,5-lactone + NADH + H+ (R01520, EC 1.1.1.47). Catalysed by glucose 1-dehydrogenase: HV782_010380.
* beta-D-Glucose <=> D-Glucono-1,5-lactone. beta-D-Glucose + NADP+ <=> D-Glucono-1,5-lactone + NADPH + H+ (R01521, EC 1.1.1.47). Catalysed by glucose 1-dehydrogenase: HV782_010380.
* beta-D-Glucose <=> beta-D-Glucose 6-phosphate. ATP + beta-D-Glucose <=> ADP + beta-D-Glucose 6-phosphate (R01600, EC 2.7.1.2). Catalysed by glucokinase: HV782_022340.
* alpha-D-Glucose <=> alpha-D-Glucose 6-phosphate. ATP + alpha-D-Glucose <=> ADP + alpha-D-Glucose 6-phosphate (R01786, EC 2.7.1.2). Catalysed by glucokinase: HV782_022340.
* D-Glucose 1-phosphate <=> alpha-D-Glucose 6-phosphate (R00959, EC 5.4.2.2). Catalysed by phosphoglucomutase: pgm (HV782_014790); phosphomannomutase / phosphoglucomutase: HV782_000140, HV782_020755.
* Butanoyl-CoA <=> Crotonoyl-CoA. Butanoyl-CoA + FAD <=> FADH2 + Crotonoyl-CoA (R01175, EC 1.3.8.1). Catalysed by butyryl-CoA dehydrogenase: HV782_015580.
* Cholesterol <=> Cholest-4-en-3-one. Cholesterol + Oxygen <=> Cholest-4-en-3-one + Hydrogen peroxide (R01459, EC 1.1.3.6). Catalysed by cholesterol oxidase: HV782_026930.
* Pyridoxamine <=> Pyridoxal. Pyridoxamine + H2O + Oxygen <=> Pyridoxal + Ammonia + Hydrogen peroxide (R01710, EC 1.4.3.5). Catalysed by pyridoxamine 5'-phosphate oxidase: pdxH (HV782_007205).
* Pyridoxine <=> Pyridoxal. Pyridoxine + Oxygen <=> Pyridoxal + Hydrogen peroxide (R01711, EC 1.4.3.5). Catalysed by pyridoxamine 5'-phosphate oxidase: pdxH.
* L-Homoserine <=> O-Phospho-L-homoserine. ATP + L-Homoserine <=> ADP + O-Phospho-L-homoserine (R01771, EC 2.7.1.39). Catalysed by phosphoserine / homoserine phosphotransferase: thrH; homoserine kinase type II: HV782_001320.
* O-Phospho-L-homoserine <=> L-Threonine. O-Phospho-L-homoserine + H2O <=> L-Threonine + Orthophosphate (R01466, EC 4.2.3.1). Catalysed by threonine synthase: thrC (HV782_006215).
* L-Threonine <=> Glycine. L-Threonine <=> Glycine + Acetaldehyde (R00751, EC 4.1.2.48). Catalysed by threonine aldolase: ltaE (HV782_021865), HV782_026895.
* L-Homoserine <=> L-Aspartate 4-semialdehyde. L-Homoserine + NAD+ <=> L-Aspartate 4-semialdehyde + NADH + H+ (R01773, EC 1.1.1.3). Catalysed by homoserine dehydrogenase: HV782_006210.
* L-Homoserine <=> L-Aspartate 4-semialdehyde. L-Homoserine + NADP+ <=> L-Aspartate 4-semialdehyde + NADPH + H+ (R01775, EC 1.1.1.3). Catalysed by homoserine dehydrogenase: HV782_006210.
* L-Homoserine <=> O-Succinyl-L-homoserine. Succinyl-CoA + L-Homoserine <=> CoA + O-Succinyl-L-homoserine (R01777, EC 2.3.1.46). Catalysed by homoserine O-acetyltransferase/O-succinyltransferase: HV782_027435.
* (S)-Lactaldehyde <=> (S)-Lactate. (S)-Lactaldehyde + NAD+ + H2O <=> (S)-Lactate + NADH + H+ (R01446, EC 1.2.1.22). Catalysed by lactaldehyde dehydrogenase / glycolaldehyde dehydrogenase: aldA.
* (4R,7R)-4-Isopropenyl-7-methyl-2-oxo-oxepanone <=> (3R)-6-Hydroxy-3-isopropenyl-heptanoate. (4R,7R)-4-Isopropenyl-7-methyl-2-oxo-oxepanone + H2O <=> (3R)-6-Hydroxy-3-isopropenyl-heptanoate (R06390, EC 3.1.1.83). Catalysed by epsilon-lactone hydrolase: HV782_014655.
* epsilon-Caprolactone <=> 6-Hydroxyhexanoic acid. epsilon-Caprolactone + H2O <=> 6-Hydroxyhexanoic acid (R03751, EC 3.1.1.83). Catalysed by epsilon-lactone hydrolase: HV782_014655.
* N-Succinyl-LL-2,6-diaminoheptanedioate <=> LL-2,6-Diaminoheptanedioate. N-Succinyl-LL-2,6-diaminoheptanedioate + H2O <=> Succinate + LL-2,6-Diaminoheptanedioate (R02734, EC 3.5.1.18). Catalysed by succinyl-diaminopimelate desuccinylase: dapE (HV782_006520).
* LL-2,6-Diaminoheptanedioate <=> meso-2,6-Diaminoheptanedioate (R02735, EC 5.1.1.7). Catalysed by diaminopimelate epimerase: HV782_019380, dapF (HV782_028300).
* meso-2,6-Diaminoheptanedioate <=> L-Lysine. meso-2,6-Diaminoheptanedioate <=> L-Lysine + CO2 (R00451, EC 4.1.1.20). Catalysed by diaminopimelate decarboxylase: lysA (HV782_028295).
* L-Fuculose 1-phosphate <=> (S)-Lactaldehyde + Glycerone phosphate. L-Fuculose 1-phosphate <=> Glycerone phosphate + (S)-Lactaldehyde (R02262, EC 4.1.2.17). Catalysed by L-fuculose-phosphate aldolase: HV782_007560.
* D-Fructose <=> D-Fructose 1-phosphate. Protein N(pi)-phospho-L-histidine + D-Fructose <=> Protein histidine + D-Fructose 1-phosphate (R03232, EC 2.7.1.202). Catalysed by fructose PTS system EIIBC or EIIC component: HV782_005020.
* 2-Carboxy-2,5-dihydro-5-oxofuran-2-acetate <=> 3-Carboxy-cis,cis-muconate (R03307, EC 5.5.1.2). Catalysed by 3-carboxy-cis,cis-muconate cycloisomerase: HV782_007410.
* 2-Carboxy-2,5-dihydro-5-oxofuran-2-acetate <=> 2-Oxo-2,3-dihydrofuran-5-acetate. 2-Carboxy-2,5-dihydro-5-oxofuran-2-acetate <=> 2-Oxo-2,3-dihydrofuran-5-acetate + CO2 (R03470, EC 4.1.1.44). Catalysed by 4-carboxymuconolactone decarboxylase: HV782_005215, pcaC (HV782_007420), HV782_012885.
* Geranoyl-CoA <=> 3-(4-Methylpent-3-en-1-yl)pent-2-enedioyl-CoA. ATP + Geranoyl-CoA + HCO3- <=> ADP + Orthophosphate + 3-(4-Methylpent-3-en-1-yl)pent-2-enedioyl-CoA (R03494, EC 6.4.1.5). Catalysed by geranyl-CoA carboxylase alpha subunit: HV782_020195; geranyl-CoA carboxylase beta subunit: atuC (HV782_020180).
* 3-(4-Methylpent-3-en-1-yl)pent-2-enedioyl-CoA <=> 3-Hydroxy-3-(4-methylpent-3-en-1-yl)glutaryl-CoA. 3-Hydroxy-3-(4-methylpent-3-en-1-yl)glutaryl-CoA <=> 3-(4-Methylpent-3-en-1-yl)pent-2-enedioyl-CoA + H2O (R03493, EC 4.2.1.57). Catalysed by isohexenylglutaconyl-CoA hydratase: HV782_020190.
* 3-Hydroxy-3-(4-methylpent-3-en-1-yl)glutaryl-CoA <=> 7-Methyl-3-oxo-6-octenoyl-CoA. 3-Hydroxy-3-(4-methylpent-3-en-1-yl)glutaryl-CoA <=> 7-Methyl-3-oxo-6-octenoyl-CoA + Acetate (R08090, EC 4.1.3.4). Catalysed by hydroxymethylglutaryl-CoA lyase: HV782_018705.
* 7-Methyl-3-oxo-6-octenoyl-CoA <=> 5-Methylhex-4-enoyl-CoA + Acetyl-CoA. 7-Methyl-3-oxo-6-octenoyl-CoA + CoA <=> 5-Methylhex-4-enoyl-CoA + Acetyl-CoA (R08091, EC 2.3.1.16). Catalysed by acetyl-CoA acyltransferase: fadA, HV782_020910.
* (2E)-5-Methylhexa-2,4-dienoyl-CoA <=> 3-Hydroxy-5-methylhex-4-enoyl-CoA. (2E)-5-Methylhexa-2,4-dienoyl-CoA + H2O <=> 3-Hydroxy-5-methylhex-4-enoyl-CoA (R08093, EC 4.2.1.17). Catalysed by enoyl-CoA hydratase: HV782_015575; 3-hydroxyacyl-CoA dehydrogenase / enoyl-CoA hydratase / 3-hydroxybutyryl-CoA epimerase: HV782_009780; 3-hydroxyacyl-CoA dehydrogenase / enoyl-CoA hydratase / 3-hydroxybutyryl-CoA epimerase / enoyl-CoA isomerase: fadB.
* 3-Hydroxy-5-methylhex-4-enoyl-CoA <=> 5-Methyl-3-oxo-4-hexenoyl-CoA. 3-Hydroxy-5-methylhex-4-enoyl-CoA + NAD+ <=> 5-Methyl-3-oxo-4-hexenoyl-CoA + NADH + H+ (R08094, EC 1.1.1.35). Catalysed by 3-hydroxyacyl-CoA dehydrogenase / enoyl-CoA hydratase / 3-hydroxybutyryl-CoA epimerase: HV782_009780; 3-hydroxyacyl-CoA dehydrogenase / enoyl-CoA hydratase / 3-hydroxybutyryl-CoA epimerase / enoyl-CoA isomerase: fadB.
* 5-Methyl-3-oxo-4-hexenoyl-CoA <=> 3-Methylcrotonyl-CoA. 5-Methyl-3-oxo-4-hexenoyl-CoA + CoA <=> 3-Methylcrotonyl-CoA + Acetyl-CoA (R08095, EC 2.3.1.16). Catalysed by acetyl-CoA acyltransferase: fadA, HV782_020910.
* 2-Aminoethylphosphonate <=> Phosphonoacetaldehyde. 2-Aminoethylphosphonate + Pyruvate <=> Phosphonoacetaldehyde + L-Alanine (R04152, EC 2.6.1.37). Catalysed by 2-aminoethylphosphonate-pyruvate transaminase: HV782_018860.
* O-Phospho-L-serine <=> 3-Phosphonooxypyruvate. O-Phospho-L-serine + 2-Oxoglutarate <=> 3-Phosphonooxypyruvate + L-Glutamate (R04173, EC 2.6.1.52). Catalysed by phosphoserine aminotransferase: serC (HV782_020820).
* 2,3,4,5-Tetrahydrodipicolinate <=> (2S,4S)-4-Hydroxy-2,3,4,5-tetrahydrodipicolinate. 2,3,4,5-Tetrahydrodipicolinate + NAD+ + H2O <=> (2S,4S)-4-Hydroxy-2,3,4,5-tetrahydrodipicolinate + NADH + H+ (R04198, EC 1.17.1.8). Catalysed by 4-hydroxy-tetrahydrodipicolinate reductase: dapB (HV782_004850).
* 2,3,4,5-Tetrahydrodipicolinate <=> (2S,4S)-4-Hydroxy-2,3,4,5-tetrahydrodipicolinate. 2,3,4,5-Tetrahydrodipicolinate + NADP+ + H2O <=> (2S,4S)-4-Hydroxy-2,3,4,5-tetrahydrodipicolinate + NADPH + H+ (R04199, EC 1.17.1.8). Catalysed by 4-hydroxy-tetrahydrodipicolinate reductase: dapB.
* 2,3,4,5-Tetrahydrodipicolinate <=> N-Succinyl-2-L-amino-6-oxoheptanedioate. Succinyl-CoA + 2,3,4,5-Tetrahydrodipicolinate + H2O <=> CoA + N-Succinyl-2-L-amino-6-oxoheptanedioate (R04365, EC 2.3.1.117). Catalysed by 2,3,4,5-tetrahydropyridine-2,6-dicarboxylate N-succinyltransferase: dapD (HV782_006545).
* N-Succinyl-LL-2,6-diaminoheptanedioate <=> N-Succinyl-2-L-amino-6-oxoheptanedioate. N-Succinyl-LL-2,6-diaminoheptanedioate + 2-Oxoglutarate <=> N-Succinyl-2-L-amino-6-oxoheptanedioate + L-Glutamate (R04475, EC 2.6.1.17). Catalysed by acetylornithine/N-succinyldiaminopimelate aminotransferase: HV782_023840, HV782_026665; N-succinyldiaminopimelate aminotransferase: dapC (HV782_006560).
* Chloroacetic acid <=> Glycolate. Chloroacetic acid + H2O <=> Glycolate + Hydrochloric acid (R05287, EC 3.8.1.3). Catalysed by haloacetate dehalogenase: HV782_020025.
* trans-3-Chloro-2-propene-1-ol <=> trans-3-Chloroallyl aldehyde. trans-3-Chloro-2-propene-1-ol + NAD+ <=> trans-3-Chloroallyl aldehyde + NADH + H+ (R05233, EC 1.1.1.1). Catalysed by S-(hydroxymethyl)glutathione dehydrogenase / alcohol dehydrogenase: HV782_006695; alcohol dehydrogenase, propanol-preferring: HV782_014615; alcohol dehydrogenase: yiaY.
* cis-3-Chloro-2-propene-1-ol <=> cis-3-Chloroallyl aldehyde. cis-3-Chloro-2-propene-1-ol + NAD+ <=> cis-3-Chloroallyl aldehyde + NADH + H+ (R05234, EC 1.1.1.1). Catalysed by S-(hydroxymethyl)glutathione dehydrogenase / alcohol dehydrogenase: HV782_006695; alcohol dehydrogenase, propanol-preferring: HV782_014615; alcohol dehydrogenase: yiaY.
* Benzoylacetyl-CoA <=> Benzoyl-CoA. Benzoylacetyl-CoA + CoA <=> Benzoyl-CoA + Acetyl-CoA (R05506, EC 2.3.1.16). Catalysed by acetyl-CoA acyltransferase: fadA, HV782_020910.
* Urea-1-carboxylate <=> CO2. Urea-1-carboxylate + H2O <=> 2 CO2 + 2 Ammonia (R00005, EC 3.5.1.54). Catalysed by allophanate hydrolase: atzF (HV782_007675).
* N-Cyclohexylformamide <=> Cyclohexyl isocyanide. N-Cyclohexylformamide <=> Cyclohexyl isocyanide + H2O (R05771, EC 4.2.1.103). Catalysed by cyclohexyl-isocyanide hydratase: HV782_010360.
* (4S,7R)-4-Isopropenyl-7-methyl-2-oxo-oxepanone <=> (3S)-6-Hydroxy-3-isopropenyl-heptanoate. (4S,7R)-4-Isopropenyl-7-methyl-2-oxo-oxepanone + H2O <=> (3S)-6-Hydroxy-3-isopropenyl-heptanoate (R06392, EC 3.1.1.83). Catalysed by epsilon-lactone hydrolase: HV782_014655.
* 4-Hydroxyphenacyl alcohol <=> 4-Hydroxybenzoate. 4-Hydroxyphenacyl alcohol + Oxygen <=> 4-Hydroxybenzoate + Formate (R01305, EC 1.13.11.41). Catalysed by 2,4'-dihydroxyacetophenone dioxygenase: HV782_014695.
* 1-Hydroxymethylnaphthalene <=> 1-Naphthaldehyde. 1-Hydroxymethylnaphthalene + NAD+ <=> 1-Naphthaldehyde + NADH + H+ (R06917, EC 1.1.1.1). Catalysed by S-(hydroxymethyl)glutathione dehydrogenase / alcohol dehydrogenase: HV782_006695; alcohol dehydrogenase, propanol-preferring: HV782_014615; alcohol dehydrogenase: yiaY.
* (2-Naphthyl)methanol <=> 2-Naphthaldehyde. (2-Naphthyl)methanol + NAD+ <=> 2-Naphthaldehyde + NADH + H+ (R06927, EC 1.1.1.1). Catalysed by S-(hydroxymethyl)glutathione dehydrogenase / alcohol dehydrogenase: HV782_006695; alcohol dehydrogenase, propanol-preferring: HV782_014615; alcohol dehydrogenase: yiaY.
* 2-Phenylacetamide <=> Phenylacetic acid. 2-Phenylacetamide + H2O <=> Phenylacetic acid + Ammonia (R02540, EC 3.5.1.4). Catalysed by amidase: HV782_014970.
* Phenylacetonitrile <=> Phenylacetic acid. Phenylacetonitrile + 2 H2O <=> Phenylacetic acid + Ammonia (R07855, EC 3.5.5.1). Catalysed by nitrilase: HV782_015890.
* Benzonitrile <=> Benzoate. Benzonitrile + 2 H2O <=> Benzoate + Ammonia (R05591, EC 3.5.5.1). Catalysed by nitrilase: HV782_015890.
* Benzamide <=> Benzoate. Benzamide + H2O <=> Benzoate + Ammonia (R05590, EC 3.5.1.4). Catalysed by amidase: HV782_014970.
* Trinitrotoluene <=> 4-Hydroxylamino-2,6-dinitrotoluene. Trinitrotoluene + 2 NADPH + 2 H+ <=> 4-Hydroxylamino-2,6-dinitrotoluene + 2 NADP+ + H2O (R08014, EC 1.-.-.-). Catalysed by N-ethylmaleimide reductase: HV782_014745, HV782_015325, HV782_017205.
* Trinitrotoluene <=> 4-Hydroxylamino-2,6-dinitrotoluene. Trinitrotoluene + 2 NADH + 2 H+ <=> 4-Hydroxylamino-2,6-dinitrotoluene + 2 NAD+ + H2O (R08017, EC 1.-.-.-). Catalysed by N-ethylmaleimide reductase: HV782_014745, HV782_015325, HV782_017205.
* Trinitrotoluene <=> 2-Hydroxylamino-4,6-dinitrotoluene. Trinitrotoluene + 2 NADH + 2 H+ <=> 2-Hydroxylamino-4,6-dinitrotoluene + 2 NAD+ + H2O (R08042, EC 1.-.-.-). Catalysed by N-ethylmaleimide reductase: HV782_014745, HV782_015325, HV782_017205.
* Links (R)-(+)-Citronellal and Citronellate. (R)-(+)-Citronellal + NAD+ + H2O <=> Citronellate + NADH + H+ (R08087, EC 1.2.1.-). Catalysed by citronellol/citronellal dehydrogenase: HV782_020175; citronellol/citronellal dehydrogenase: HV782_026900.
* Citronellate <=> Citronellyl-CoA. Citronellate + CoA + ATP <=> Citronellyl-CoA + AMP + Diphosphate (R08088, EC 6.2.1.-). Catalysed by citronellyl-CoA synthetase: HV782_009720.
* Citronellyl-CoA <=> Geranoyl-CoA. Citronellyl-CoA + Acceptor <=> Geranoyl-CoA + Reduced acceptor (R08089, EC 1.3.99.-). Catalysed by citronellyl-CoA dehydrogenase: atuD (HV782_020185).
* Links (S)-(-)-Citronellal and Citronellate. (S)-(-)-Citronellal + NAD+ + H2O <=> Citronellate + NADH + H+ (R08096, EC 1.2.1.-). Catalysed by citronellol/citronellal dehydrogenase: HV782_020175; citronellol/citronellal dehydrogenase: HV782_026900.
* Ethanol <=> Acetaldehyde. Ethanol + Ubiquinone <=> Acetaldehyde + Ubiquinol (R09479, EC 1.1.5.5). Catalysed by alcohol dehydrogenase (quinone), cytochrome c subunit: HV782_001460, HV782_017025.
* Links beta-Citronellol and (R)-(+)-Citronellal. beta-Citronellol + NAD+ <=> (R)-(+)-Citronellal + NADH + H+ (R10125, EC 1.1.1.-). Catalysed by citronellol/citronellal dehydrogenase: HV782_020175; citronellol/citronellal dehydrogenase: HV782_026900.
* Links (-)-Citronellol and (S)-(-)-Citronellal. (-)-Citronellol + NAD+ <=> (S)-(-)-Citronellal + NADH + H+ (R10126, EC 1.1.1.-). Catalysed by citronellol/citronellal dehydrogenase: HV782_020175; citronellol/citronellal dehydrogenase: HV782_026900.
* Methanesulfonic acid <=> Sulfite. Methanesulfonic acid + Reduced FMN + Oxygen <=> FMN + Sulfite + H2O + Formaldehyde (R10206, EC 1.14.14.34, 1.14.14.5). Catalysed by FMN reductase: msuE (HV782_019990), ssuE (HV782_027885); alkanesulfonate monooxygenase: ssuD (HV782_019995), ssuD (HV782_027875).
* 2-Aminoethylphosphonate <=> Phosphonoacetaldehyde. 2-Aminoethylphosphonate + Oxygen + H2O <=> Phosphonoacetaldehyde + Ammonia + Hydrogen peroxide (R13389, EC 1.5.3.27). Catalysed by 2-(methylaminoethyl)phosphonate oxidase: HV782_027645.
* 3,24-Dioxocholest-4-en-26-oyl-CoA <=> 3-Oxochol-4-en-24-oyl-CoA. 3,24-Dioxocholest-4-en-26-oyl-CoA + CoA <=> 3-Oxochol-4-en-24-oyl-CoA + Propanoyl-CoA (R13467, EC 2.3.1.16). Catalysed by acetyl-CoA acyltransferase: fadA, HV782_020910.
* 3,22-Dioxochol-4-en-24-oyl-CoA <=> 3-Oxopregnene-20-carboxyl-CoA. 3,22-Dioxochol-4-en-24-oyl-CoA + CoA <=> 3-Oxopregnene-20-carboxyl-CoA + Acetyl-CoA (R13471, EC 2.3.1.16). Catalysed by acetyl-CoA acyltransferase: fadA, HV782_020910.
* 3-[(3aS,4S,5R,7aS)-5-Hydroxy-7a-methyl-1-oxooctahydro-1H-inden-4-yl]-3-oxopropanoyl-CoA <=> (3aS,4S,5R,7aS)-5-Hydroxy-7a-methyl-1-oxooctahydro-1H-indene-4-carboxyl-CoA + Acetyl-CoA. 3-[(3aS,4S,5R,7aS)-5-Hydroxy-7a-methyl-1-oxooctahydro-1H-inden-4-yl]-3-oxopropanoyl-CoA + CoA <=> (3aS,4S,5R,7aS)-5-Hydroxy-7a-methyl-1-oxooctahydro-1H-indene-4-carboxyl-CoA + Acetyl-CoA (R13479, EC 2.3.1.16). Catalysed by acetyl-CoA acyltransferase: fadA, HV782_020910.
* 9-Carboxy-6-methyl-3,7-dioxononanoyl-CoA <=> 7-Carboxy-4-methyl-5-oxoheptanoyl-CoA. 9-Carboxy-6-methyl-3,7-dioxononanoyl-CoA + CoA <=> 7-Carboxy-4-methyl-5-oxoheptanoyl-CoA + Acetyl-CoA (R13483, EC 2.3.1.16). Catalysed by acetyl-CoA acyltransferase: fadA, HV782_020910.
* Guanidine <=> Carboxyguanidine. ATP + Guanidine + HCO3- <=> ADP + Orthophosphate + Carboxyguanidine (R13626, EC 6.3.4.26). Catalysed by urea/guanidine carboxylase: uca (HV782_007680).

## Other genes on the map
* HV782_021625: CoA transferase [K01796; EC 5.1.99.4]
* fdx (HV782_023705): ISC system 2Fe-2S type ferredoxin [K04755]
* sfnG (HV782_015640): dimethyl sulfone monooxygenase SfnG [K17228; EC 1.14.14.35]

Name of this pathway: Microbial metabolism in diverse environments - Pseudomonas monsensis
KEGG pathway pmoe01120

## Modules complete in this genome
* Pentose phosphate pathway (Pentose phosphate cycle) (M00004)
* Pentose phosphate pathway, oxidative phase, glucose-6P => ribulose-5P (M00006)
* Pentose phosphate pathway, non-oxidative phase, fructose-6P => ribose-5P (M00007)
* Entner-Doudoroff pathway, glucose-6P => glyceraldehyde-3P + pyruvate (M00008)
* Assimilatory sulfate reduction, sulfate => H2S (M00176)
* Assimilatory nitrate reduction, nitrate => ammonia (M00531)
* Lysine degradation, bacteria, L-lysine => glutarate => succinate/acetyl-CoA (M00957)
* Methylcitrate cycle (M00982)

## Related pathways
* Glycolysis / Gluconeogenesis; Citrate cycle (TCA cycle); Pentose phosphate pathway; Pentose and glucuronate interconversions; Fructose and mannose metabolism; Ascorbate and aldarate metabolism; Purine metabolism; Glycine, serine and threonine metabolism; Lysine biosynthesis; Lysine degradation; Tyrosine metabolism; Phenylalanine metabolism; Benzoate degradation; Phosphonate and phosphinate metabolism; Inositol phosphate metabolism; Pyruvate metabolism; Chloroalkane and chloroalkene degradation; Naphthalene degradation; Aminobenzoate degradation; Glyoxylate and dicarboxylate metabolism; Nitrotoluene degradation; Styrene degradation; Methane metabolism; Carbon fixation by Calvin cycle; Other carbon fixation pathways; Vitamin B6 metabolism; Nicotinate and nicotinamide metabolism; Atrazine degradation; Pinene, camphor and geraniol degradation; Nitrogen metabolism; Sulfur metabolism; Caprolactam degradation; Steroid degradation
